AGORA 1.03 Providencia alcalifaciens DSM 30120: Glutamate metabolism
Organism: Providencia alcalifaciens DSM 30120
9 reactions and 7 genes.

1. glutamate racemase (GLUR), EC 5.1.1.3
   D-Glutamate <-> L-glutamate(1-)  (cytosol)
   Genes: 520999.6.peg.3270

2. Glutamine Synthetase (GLNS), EC 6.3.1.2
   ATP + L-glutamate(1-) + Ammonium -> ADP + L-glutamine + proton + hydrogenphosphate  (cytosol)
   Genes: 520999.6.peg.2440

3. glutaminase (GLUN), EC 1.4.1.13, 1.4.7.1, 3.5.1.2
   L-glutamine + Water -> L-glutamate(1-) + Ammonium  (cytosol)
   Genes: 520999.6.peg.367

4. Glutamate Decarboxylase (GLUDC), EC 4.1.1.15
   L-glutamate(1-) + proton -> 4-Aminobutanoate + carbon dioxide  (cytosol)
   Genes: 520999.6.peg.3284

5. glutamate dehydrogenase (NADP) (GLUDy), EC 1.4.1.13, 1.4.1.3, 1.4.1.4
   L-glutamate(1-) + Water + Nicotinamide adenine dinucleotide phosphate <-> 2-Oxoglutarate + proton + Nicotinamide adenine dinucleotide phosphate - reduced + Ammonium  (cytosol)
   Genes: 520999.6.peg.446

6. L-Glutamate:NADP+ oxidoreductase (transaminating) (GLUOX)
   2 L-glutamate(1-) + Nicotinamide adenine dinucleotide phosphate <-> 2-Oxoglutarate + L-glutamine + proton + Nicotinamide adenine dinucleotide phosphate - reduced  (cytosol)
   Genes: 520999.6.peg.1968

7. glutamate synthase (NADPH) (GLUSy), EC 1.4.1.13
   2-Oxoglutarate + L-glutamine + proton + Nicotinamide adenine dinucleotide phosphate - reduced -> 2 L-glutamate(1-) + Nicotinamide adenine dinucleotide phosphate  (cytosol)
   Genes: 520999.6.peg.1968

8. 1-pyrroline-5-carboxylate dehydrogenase (P5CD), EC 1.2.1.88, 1.5.1.12
   1-Pyrroline-5-carboxylate + 2 Water + Nicotinamide adenine dinucleotide -> L-glutamate(1-) + proton + Nicotinamide adenine dinucleotide - reduced  (cytosol)
   Genes: 520999.6.peg.475

9. 1-pyrroline-5-carboxylate dehydrogenase (PUTA3), EC 1.2.1.88, 1.5.1.12
   L-Glutamate 5-semialdehyde + Water + Nicotinamide adenine dinucleotide -> L-glutamate(1-) + 2 proton + Nicotinamide adenine dinucleotide - reduced  (cytosol)
   Genes: 520999.6.peg.475

Genes: 520999.6.peg.2440, 520999.6.peg.3284, 520999.6.peg.446, 520999.6.peg.367, 520999.6.peg.1968, 520999.6.peg.3270, 520999.6.peg.475